Glycolysis / Gluconeogenesis in an organism or community that the file does not name
Subsystem of SRR9220556.asm1 (Gibbons-Lab/2021_microbiome_course_data), a genome-scale metabolic model of an organism or community that the file does not name. It holds 32 reactions and 60 genes.
The model file names no subsystems; reactions are grouped by the subsystem or pathway that their identifiers have in BiGG, VMH, KEGG or MetaCyc, so a group may be only a fragment of its pathway.

reaction | equation | compartment | EC | gene rule | PMID
6PHBG: 6-phospho-beta-glucosidase | H2O + Salicin 6-phosphate ⇌ 2-(Hydroxymethyl)phenol + D-Glucose 6-phosphate | cytosol | 3.2.1.86 | k141_82_65 | -
G6PP: Glucose-6-phosphate phosphatase | D-Glucose 6-phosphate + H2O → D-Glucose + Phosphate | cytosol | 3.1.3.58, 3.1.3.9 | k141_86_41 or k141_91_60 or k141_97_59 | -
GalMr_2 | Alpha D-glucose ⇌ D-Glucose | cytosol | - | - | -
HEX1: Hexokinase (D-glucose:ATP) | ATP + D-Glucose → ADP + D-Glucose 6-phosphate + H+ | cytosol | 2.7.1.1, 2.7.1.2 | k141_106_242 or k141_186_69 or k141_86_122 | -
PGI: Glucose-6-phosphate isomerase | D-Glucose 6-phosphate ⇌ D-Fructose 6-phosphate | cytosol | 5.3.1.9 | k141_135_114 | -
F6PA: Fructose 6-phosphate aldolase | D-Fructose 6-phosphate ⇌ Dihydroxyacetone + Glyceraldehyde 3-phosphate | cytosol | 4.1.2 | k141_12_16 or k141_91_57 | -
FBA: Fructose-bisphosphate aldolase | D-Fructose 1,6-bisphosphate ⇌ Dihydroxyacetone phosphate + Glyceraldehyde 3-phosphate | cytosol | 4.1.2.13 | k141_106_169 or k141_139_31 or k141_139_32 or k141_178_127 or k141_82_86 | -
TPI: Triose-phosphate isomerase | Dihydroxyacetone phosphate ⇌ Glyceraldehyde 3-phosphate | cytosol | 5.3.1.1 | k141_110_71 or k141_82_87 | -
GAPD: Glyceraldehyde-3-phosphate dehydrogenase | Glyceraldehyde 3-phosphate + NAD+ + Phosphate ⇌ 3-Phospho-D-glyceroyl phosphate + H+ + NADH | cytosol | 1.2.1.12, 1.2.1.59 | k141_178_121 or k141_181_11 or k141_82_88 | -
GAPDi_nadp: Glyceraldehyde-3-phosphate dehydrogenase (NAD(P)+) (phosphorylating) | 3-Phospho-D-glyceroyl phosphate + H+ + NADPH → Glyceraldehyde 3-phosphate + NADP+ + Phosphate | cytosol | 1.2.1.13, 1.2.1.59 | k141_181_11 or k141_82_88 | -
GD3P2 | Glyceraldehyde 3-phosphate + H2O + NADP+ → 3-Phospho-D-glycerate + 2 H+ + NADPH | cytosol | - | k141_86_172 | -
PGK: Phosphoglycerate kinase | 3-Phospho-D-glycerate + ATP ⇌ 3-Phospho-D-glyceroyl phosphate + ADP | cytosol | 2.7.2.3 | k141_82_87 | -
PGM: Phosphoglycerate mutase | D-Glycerate 2-phosphate ⇌ 3-Phospho-D-glycerate | cytosol | 5.4.2.1, 5.4.2.11, 5.4.2.12 | k141_141_59 or k141_34_142 or k141_91_131 | -
G6PI3: Glucose 6 phosphate isomerase | Beta D glucose 6 phosphate ⇌ D-Fructose 6-phosphate | cytosol | 5.3.1.9 | k141_135_114 | -
PFK: Phosphofructokinase | ATP + D-Fructose 6-phosphate → ADP + D-Fructose 1,6-bisphosphate + H+ | cytosol | 2.7.1.11 | k141_110_68 or k141_178_176 or (k141_110_68 and k141_178_176) | -
FBP: Fructose-bisphosphatase | D-Fructose 1,6-bisphosphate + H2O → D-Fructose 6-phosphate + Phosphate | cytosol | 3.1.3.11 | k141_110_77 or k141_81_78 or k141_81_94 or k141_82_91 or k141_85_40 or k141_86_257 | -
PGI1c: Glucose-6-phosphateisomerase,glycosome | Alpha-D-glucose 6 phosphate ⇌ D-Fructose 6-phosphate | cytosol | - | k141_135_114 | -
ALCD2y: Alcohol dehydrogenase (ethanol, NADP) | Ethanol + NADP+ ⇌ Acetaldehyde + H+ + NADPH | cytosol | 1.1.1.1, 1.1.1.184, 1.1.1.2, 1.1.1.21, 1.1.1.71 | k141_106_44 or k141_153_4 or k141_5_42 or k141_92_2 | -
ENO: Enolase | D-Glycerate 2-phosphate ⇌ H2O + Phosphoenolpyruvate | cytosol | 4.2.1.11 | k141_68_123 | -
PYK: Pyruvate kinase | ADP + H+ + Phosphoenolpyruvate → ATP + Pyruvate | cytosol | 2.7.1.40 | k141_129_163 or k141_178_43 or k141_186_45 | -
LDH_L: L-lactate dehydrogenase | L-Lactate + NAD+ ⇌ H+ + NADH + Pyruvate | cytosol | 1.1.1.27 | k141_106_256 or k141_141_66 | -
PDH: Pyruvate dehydrogenase | CoA + NAD+ + Pyruvate → Acetyl-CoA + CO2 + NADH | cytosol | 1.2.1.51, 1.2.4.1, 1.8.1.4, 2.3.1.12 | k141_12_31 or k141_34_25 or (k141_34_25 and k141_34_26) or (k141_34_26 and k141_5_66) or (k141_34_27 and k141_42_22) or (k141_34_25 and k141_34_26 and k141_34_27) or (k141_34_27 and k141_42_22 and k141_5_66) | -
POR_syn: Pyruvate-ferredoxin oxidoreductase | CoA + 2 Oxidized ferredoxin + Pyruvate → Acetyl-CoA + CO2 + 2 Reduced ferredoxin + H+ | cytosol | 1.2.7.1, 1.2.7.11 | k141_54_10 | -
PPS: Phosphoenolpyruvate synthase | ATP + H2O + Pyruvate → AMP + 2 H+ + Phosphoenolpyruvate + Phosphate | cytosol | 2.7.9.2 | k141_129_190 | -
G1PP: Glucose-1-phosphatase | D-Glucose 1-phosphate + H2O → D-Glucose + Phosphate | cytosol | 3.1.3.10 | k141_110_32 or k141_85_40 or k141_86_41 | -
G1PPpp: Glucose-1-phosphatase | D-Glucose 1-phosphate + H2O → D-Glucose + Phosphate | periplasm | 3.1.3.10 | k141_156_10 or k141_18_43 | -
GCCc: Glycine-cleavage complex | Dihydrolipolprotein H2S2X + NAD+ → H+ + Lipoylprotein S2X + NADH | cytosol | 1.8.1.4 | k141_34_25 or k141_5_66 or (k141_12_31 and k141_34_25) or (k141_34_25 and k141_82_66 and k141_82_67) | -
GLGC: Glucose-1-phosphate adenylyltransferase | ATP + D-Glucose 1-phosphate + H+ → ADPglucose + Diphosphate | cytosol | 2.7.7.27 | k141_159_38 or k141_49_93 | -
GLUKA_1: Glucokinase/hexokinase (glc-A) | ATP + Alpha D-glucose → ADP + Alpha-D-glucose 6 phosphate + H+ | cytosol | - | k141_186_69 | -
PEPCK_re: Phosphoenolpyruvate carboxykinase (GTP) | GTP + Oxaloacetate → CO2 + GDP + Phosphoenolpyruvate | cytosol | 4.1.1.32 | k141_49_60 | -
GLBRAN2: 1,4-alpha-glucan branching enzyme (glycogen -> bglycogen) | Glycogen C6H10O5 → Branching glycogen | cytosol | 2.4.1.18 | k141_49_95 | -
GLDBRAN2: Glycogen debranching enzyme (bglycogen -> glycogen) | Branching glycogen → Glycogen C6H10O5 | cytosol | 2.4.1.18 | k141_49_94 | -

Genes: k141_82_65, k141_106_44, k141_153_4, k141_5_42, k141_92_2, k141_68_123, k141_12_16, k141_91_57, k141_106_169, k141_139_31, k141_139_32, k141_178_127, k141_82_86, k141_110_77, k141_81_78, k141_81_94, k141_82_91, k141_85_40, k141_86_257, k141_110_32, k141_86_41, k141_156_10, k141_18_43, k141_135_114, k141_91_60, k141_97_59, k141_178_121, k141_181_11, k141_82_88, k141_34_25, k141_5_66, k141_12_31, k141_82_66, k141_82_67, k141_86_172, k141_49_95, k141_49_94, k141_159_38, k141_49_93, k141_186_69, k141_106_242, k141_86_122, k141_106_256, k141_141_66, k141_34_26, k141_34_27, k141_42_22, k141_49_60, k141_110_68, k141_178_176, k141_82_87, k141_141_59, k141_34_142, k141_91_131, k141_54_10, k141_129_190, k141_129_163, k141_178_43, k141_186_45, k141_110_71